A KEGG organism pathway
Organism: Klebsiella pneumoniae CG43 (Prokaryotes > Bacteria > Enterobacteria > Klebsiella)
The steps and any description are KEGG's general ones. This genome's genes are matched to them by orthology.

## Genes
* D364_12750: UDP-glucose lipid carrier transferase [K03606; EC 2.7.8.31]
* D364_21825: UDP-phosphate alpha-N-acetylglucosaminyl 1-phosphate transferase [K02851; EC 2.7.8.33, 2.7.8.35]
* D364_21880: UDP-N-acetyl-D-mannosaminuronic acid transferase [K02852; EC 2.4.1.180]
* D364_21870: 4-alpha-L-fucosyltransferase [K12582; EC 2.4.1.325]
* D364_22995: N-glycosyltransferase [K11936; EC 2.4.1.-]
* D364_22990: ABC transporter substrate-binding protein [K11937]
* cysE (D364_20200): serine acetyltransferase [K00640; EC 2.3.1.30]

This pathway is Exopolysaccharide biosynthesis - Klebsiella pneumoniae CG43.
KEGG pathway kpi00543
Class: Metabolism > Glycan biosynthesis and metabolism

Extracellular polysaccharides or exopolysaccharides (EPS) are diverse macromolecules synthesized by microorganisms and secreted into the surrounding environment. Major parts of biofilms for bacterial communities are formed by exopolysaccharides, such as colonic acid, alginate, Psl polysaccharide, poly-N-acetyl-glucosamine and vibrio polysaccharide. Other examples of EPSs include amylovoran and stewartan in plant-pathogenic bacteria, as well as industrially used xanthan.
